One subsystem of Path2Models BMID000000141926, a genome-scale metabolic model of Mycobacterium sp. (strain KMS): 1 reaction and 2 genes.
The model assigns no subsystems; reactions are grouped by the KEGG pathway of their KEGG reaction, so a group may be only a fragment of its pathway. Arrows are two-way because the pipeline did not curate directions.

- (KDO)2-(lauroyl)-lipid IVA + holo-[acyl-carrier protein] <=> a dodecanoyl-[acp] + (KDO)2-lipid IVA in the intracellular. R05146 (EC 2.3.1.-), encoded by Mkms_2292 or MetaCyc_GH4X_2309_MONOMER.

Genes: Mkms_2292, MetaCyc_GH4X_2309_MONOMER

Subsystem: Lipopolysaccharide biosynthesis